Metabolite Repair in an organism or community that the file does not name
Subsystem of SRR9220741.asm1 (Gibbons-Lab/2021_microbiome_course_data), a genome-scale metabolic model of an organism or community that the file does not name. It holds 8 reactions and 2 genes.
The model file names no subsystems; reactions are grouped by the subsystem or pathway that their identifiers have in BiGG, VMH, KEGG or MetaCyc, so a group may be only a fragment of its pathway.

reaction | equation | compartment | EC | gene rule | PMID
NADH hydratase | H2O + NADH → (R)-NADHX | cytosol | - | k141_35_70 (can also be spontaneous) | -
NADHX epimerase | Adenosine 5'-(3-{5-[(2S)-5-carbamoyl-2-hydroxy-3,4-dihydropyridin-1-yl]-5-deoxy-?-D-ribofuranosyl} dihydrogen diphosphate) ⇌ (R)-NADHX | cytosol | - | k141_21_247 | -
NADH hydratase | H2O + NADH → Adenosine 5'-(3-{5-[(2S)-5-carbamoyl-2-hydroxy-3,4-dihydropyridin-1-yl]-5-deoxy-?-D-ribofuranosyl} dihydrogen diphosphate) | cytosol | - | k141_35_70 (can also be spontaneous) | -
NADHX dehydratase | ADP + Adenosine 5'-(3-{5-[(2S)-5-carbamoyl-2-hydroxy-3,4-dihydropyridin-1-yl]-5-deoxy-?-D-ribofuranosyl} dihydrogen diphosphate) → AMP + H+ + NADH + Phosphate | cytosol | - | k141_21_247 | -
NADPH hydratase | H2O + NADPH → (R)-NADPHX | cytosol | - | k141_35_70 (can also be spontaneous) | -
NADPHX epimerase | (R)-NADPHX ⇌ (S)-NADPHX | cytosol | - | k141_21_247 | -
NADPHX dehydratase | ADP + (S)-NADPHX → AMP + H+ + NADPH + Phosphate | cytosol | - | k141_21_247 | -
NADPH hydratase | H2O + NADPH → (S)-NADPHX | cytosol | - | k141_35_70 (can also be spontaneous) | -